Purine synthesis in Streptococcus pneumoniae SPN7465
Subsystem of AGORA2 Streptococcus pneumoniae SPN7465, a genome-scale metabolic model of Streptococcus pneumoniae SPN7465, version 2.01. It holds 11 reactions and 10 genes.

1. adenylsuccinate lyase (ADSL1r), EC 4.3.2.2
   N6-(1,2-Dicarboxyethyl)-AMP <-> AMP + Fumarate  (cytosol)
   Genes: SPN7465_RS06635

2. adenylosuccinate lyase (ADSL2r), EC 4.3.2.2
   (S)-2-[5-Amino-1-(5-phospho-D-ribosyl)imidazole-4-carboxamido]succinate <-> 5-Amino-1-(5-Phospho-D-ribosyl)imidazole-4-carboxamide + Fumarate  (cytosol)
   Genes: SPN7465_RS06635

3. Phosphoribosylaminoimidazolecarboxamide Formyltransferase (AICART), EC 2.1.2.3
   10-Formyltetrahydrofolate + 5-Amino-1-(5-Phospho-D-ribosyl)imidazole-4-carboxamide <-> 5-Formamido-1-(5-phospho-D-ribosyl)imidazole-4-carboxamide + 5,6,7,8-Tetrahydrofolate  (cytosol)
   Genes: 869313.3.1353_12.peg

4. IMP Cyclohydrolase (IMPC), EC 2.1.2.3, 3.5.4.10
   H2O + IMP <-> 5-Formamido-1-(5-phospho-D-ribosyl)imidazole-4-carboxamide  (cytosol)
   Genes: 869313.3.1353_12.peg

5. Glutamine Phosphoribosyldiphosphate Amidotransferase (GLUPRT), EC 2.4.2.14
   L-glutamine + H2O + 5-Phospho-alpha-D-ribose 1-diphosphate -> L-glutamate + Diphosphate + 5-Phospho-beta-D-ribosylamine  (cytosol)
   Genes: 869313.3.1357.peg

6. phosphoribosylglycinamide synthetase (PRAGS), EC 6.3.4.13
   ATP + Glycine + 5-Phospho-beta-D-ribosylamine -> ADP + N1-(5-Phospho-D-ribosyl)glycinamide + H+ + phosphate  (cytosol)
   Genes: 869313.3.1352.peg

7. phosphoribosylglycinamide formyltransferase, irreversible (GARFTi), EC 2.1.2.2
   10-Formyltetrahydrofolate + N1-(5-Phospho-D-ribosyl)glycinamide -> N2-Formyl-N1-(5-phospho-D-ribosyl)glycinamide + H+ + 5,6,7,8-Tetrahydrofolate  (cytosol)
   Genes: 869313.3.1355_3.peg

8. Phosphoribosylformylglycinamidine Synthase (PRFGS), EC 6.3.5.3
   ATP + N2-Formyl-N1-(5-phospho-D-ribosyl)glycinamide + L-glutamine + H2O -> ADP + 2-(Formamido)-N1-(5-phospho-D-ribosyl)acetamidine + L-glutamate + H+ + phosphate  (cytosol)
   Genes: 869313.3.1358_5_6.peg or 869313.3.1358_5_6.peg

9. phosphoribosylaminoimidazole synthase (PRAIS), EC 6.3.3.1
   ATP + 2-(Formamido)-N1-(5-phospho-D-ribosyl)acetamidine -> ADP + 5-amino-1-(5-phospho-D-ribosyl)imidazole + 2 H+ + phosphate  (cytosol)
   Genes: 869313.3.1356_8.peg

10. Phosphoribosylaminoimidazole carboxylase (AIRC4), EC 4.1.1.21
   5-amino-1-(5-phospho-D-ribosyl)imidazole + ATP + Bicarbonate -> 5-amino-1-(5-phospho-D-ribosyl)imidazole-4-carboxylate + ADP + H+ + phosphate  (cytosol)
   Genes: 869313.3.1349_9.peg or 869313.3.1350_22.peg

11. phosphoribosylaminoimidazolesuccinocarboxamide synthase (PRASCSi), EC 6.3.2.6
   5-amino-1-(5-phospho-D-ribosyl)imidazole-4-carboxylate + L-aspartate + ATP -> (S)-2-[5-Amino-1-(5-phospho-D-ribosyl)imidazole-4-carboxamido]succinate + ADP + H+ + phosphate  (cytosol)
   Genes: 869313.3.1359_10.peg

Genes: SPN7465_RS06635, 869313.3.1353_12.peg, 869313.3.1349_9.peg, 869313.3.1350_22.peg, 869313.3.1355_3.peg, 869313.3.1357.peg, 869313.3.1352.peg, 869313.3.1356_8.peg, 869313.3.1359_10.peg, 869313.3.1358_5_6.peg